One subsystem of filtered-Reactions.tbl (DriesClose/Validation-PaRMMoSaHN), a genome-scale metabolic model of an organism or community that the file does not name: 20 reactions and 6 genes.

1. 2-phospho-D-glycerate hydro-lyase (phosphoenolpyruvate-forming), EC 4.2.1.11
   2-Phospho-D-glycerate ⇌ H2O + Phosphoenolpyruvate  (cytosol)
   Genes: NOEMGP_00515

2. ATP:pyruvate 2-O-phosphotransferase, EC 2.7.1.40
   H+ + ADP + Phosphoenolpyruvate → Pyruvate + ATP  (cytosol)
   Genes: NOEMGP_21165

3. GTP:pyruvate 2-O-phosphotransferase, EC 2.7.1.40
   H+ + Phosphoenolpyruvate + GDP → Pyruvate + GTP  (cytosol)
   Genes: NOEMGP_21165

4. CTP:pyruvate 2-O-phosphotransferase, EC 2.7.1.40
   H+ + Phosphoenolpyruvate + CDP → Pyruvate + CTP  (cytosol)
   Genes: NOEMGP_21165

5. UTP:pyruvate 2-O-phosphotransferase, EC 2.7.1.40
   H+ + UDP + Phosphoenolpyruvate → Pyruvate + UTP  (cytosol)
   Genes: NOEMGP_21165

6. ITP:pyruvate 2-O-phosphotransferase, EC 2.7.1.40
   H+ + Phosphoenolpyruvate + IDP → Pyruvate + ITP  (cytosol)
   Genes: NOEMGP_21165

7. dATP:pyruvate 2-O-phosphotransferase, EC 2.7.1.40
   H+ + Phosphoenolpyruvate + dADP → Pyruvate + dATP  (cytosol)
   Genes: NOEMGP_21165

8. dGTP:pyruvate 2-O-phosphotransferase, EC 2.7.1.40
   H+ + Phosphoenolpyruvate + dGDP → Pyruvate + dGTP  (cytosol)
   Genes: NOEMGP_21165

9. NTP:pyruvate O2-phosphotransferase, EC 2.7.1.40
   H+ + Phosphoenolpyruvate + NDP → Pyruvate + NTP  (cytosol)
   Genes: NOEMGP_21165

10. D-glucose-6-phosphate aldose-ketose-isomerase, EC 5.3.1.9
   D-glucose-6-phosphate ⇌ D-fructose-6-phosphate  (cytosol)
   Genes: NOEMGP_13320

11. beta-D-Glucose 6-phosphate ketol-isomerase, EC 5.3.1.9
   beta-D-Glucose 6-phosphate ⇌ D-fructose-6-phosphate  (cytosol)
   Genes: NOEMGP_13320

12. D-fructose-1,6-bisphosphate D-glyceraldehyde-3-phosphate-lyase (glycerone-phosphate-forming), EC 4.1.2.13, 4.1.2.7
   D-fructose-1,6-bisphosphate ⇌ Glycerone-phosphate + Glyceraldehyde3-phosphate  (cytosol)
   Genes: NOEMGP_08645

13. D-glyceraldehyde-3-phosphate aldose-ketose-isomerase, EC 5.3.1.1
   Glyceraldehyde3-phosphate ⇌ Glycerone-phosphate  (cytosol)
   Genes: NOEMGP_21560

14. Sedoheptulose 1,7-bisphosphate D-glyceraldehyde-3-phosphate-lyase, EC 4.1.2.13, 4.1.2.7
   Sedoheptulose 1,7-bisphosphate ⇌ Glycerone-phosphate + D-Erythrose4-phosphate  (cytosol)
   Genes: NOEMGP_08645

15. D-Fructose 1-phosphate D-glyceraldehyde-3-phosphate-lyase, EC 4.1.2.13, 4.1.2.7
   D-fructose-1-phosphate ⇌ Glycerone-phosphate + D-Glyceraldehyde  (cytosol)
   Genes: NOEMGP_08645

16. beta-D-fructose-1,6-bisphosphate D-glyceraldehyde-3-phosphate-lyase (glycerone-phosphate-forming), EC 4.1.2.13, 4.1.2.7
   1,6-di-O-phosphonato-beta-D-fructofuranose ⇌ Glycerone-phosphate + Glyceraldehyde3-phosphate  (cytosol)
   Genes: NOEMGP_08645

17. 2-Phospho-D-glycerate 2,3-phosphomutase, EC 5.4.2.12
   2-Phospho-D-glycerate ⇌ 3-Phosphoglycerate  (cytosol)
   Genes: NOEMGP_21575

18. alpha-D-Glucose 6-phosphate ketol-isomerase, EC 5.3.1.9
   D-glucose-6-phosphate ⇌ beta-D-Glucose 6-phosphate  (cytosol)
   Genes: NOEMGP_13320

19. 3-Phospho-D-erythronate hydro-lyase, EC 4.2.1.11
   3-Phospho-D-erythronate ⇌ H2O + Phosphoenol-4-deoxy-3-tetrulosonate  (cytosol)
   Genes: NOEMGP_00515

20. alpha-D-Glucose 6-phosphate ketol-isomerase, EC 5.3.1.9
   6-O-phosphonato-alpha-D-glucopyranose ⇌ 6-O-phosphonato-beta-D-fructofuranose  (cytosol)
   Genes: NOEMGP_13320

Genes: NOEMGP_21165, NOEMGP_00515, NOEMGP_13320, NOEMGP_21560, NOEMGP_08645, NOEMGP_21575

Subsystem: glycolysis V (Pyrococcus)